Vitamin B6 metabolism in Sinorhizobium meliloti 1021
Subsystem of Sinorhizobium_meliloti_1021 (zoey-rw/soil_microbe_GEMs), a genome-scale metabolic model of Sinorhizobium meliloti 1021. It holds 8 reactions and 5 genes.
The model file names no subsystems; reactions are grouped by the subsystem or pathway that their identifiers have in BiGG, VMH, KEGG or MetaCyc, so a group may be only a fragment of its pathway.

- H2O + NAD + D-Erythrose4-phosphate -> NADH + 2 H+ + 4-Phosphoerythronate in the cytoplasm. D-erythrose 4-phosphate dehydrogenase (EC 1.2.1.72), encoded by unknown gene.
- NAD + 4-Phosphoerythronate <-> NADH + H+ + 2-Oxo-3-hydroxy-4-phosphobutanoate in the cytoplasm. Erythronate-4-phosphate dehydrogenase (EC 1.1.1.290), encoded by COBRAProtein661 [smc00985].
- 2-Oxoglutarate + 4-(Phosphonooxy)-threonine <-> L-Glutamate + 2-Oxo-3-hydroxy-4-phosphobutanoate in the cytoplasm. Phosphoserine aminotransferase (EC 2.6.1.52), encoded by unknown gene.
- NAD + 4-(Phosphonooxy)-threonine <-> NADH + H+ + 2-Amino-3-oxo-4-phosphonooxybutyrate in the cytoplasm. 4-hydroxythreonine-4-phosphate dehydrogenase   catalyzed (EC 1.1.1.262), encoded by COBRAProtein572 [smc00580].
- H+ + 2-Amino-3-oxo-4-phosphonooxybutyrate -> CO2 + 3-Amino-2-oxopropyl phosphate in the cytoplasm. 4-hydroxythreonine-4-phosphate dehydrogenase   spontaneous, spontaneous (no gene).
- 1-deoxy-D-xylulose5-phosphate + 3-Amino-2-oxopropyl phosphate -> 2 H2O + Phosphate + H+ + Pyridoxine phosphate in the cytoplasm. pyridoxine 5'-phosphate synthase (EC 2.6.99.2), encoded by COBRAProtein774 [smc01407].
- O2 + Pyridoxine phosphate -> Pyridoxal phosphate + H2O2 in the cytoplasm. Pyridoxamine 5'-phosphate oxidase (EC 1.4.3.5), encoded by COBRAProtein474 [smc00069].
- ATP + Pyridoxol <-> ADP + H+ + Pyridoxine phosphate in the cytoplasm. ATP:pyridoxal 5'-phosphotransferase (EC 2.7.1.35), encoded by COBRAProtein1284 [smc04084].

Genes: COBRAProtein661, COBRAProtein572, COBRAProtein774, COBRAProtein474, COBRAProtein1284